Pentose phosphate pathway in an organism or community that the file does not name
Subsystem of ModelinRefCondition_4hpro_LT (SystemsBioinformatics/cbmpy), a genome-scale metabolic model of an organism or community that the file does not name. It holds 12 reactions.
The model file names no subsystems; reactions are grouped by the subsystem or pathway that their identifiers have in BiGG, VMH, KEGG or MetaCyc, so a group may be only a fragment of its pathway.

- D-Glucose 6-phosphate + NADP+ → H+ + NADPH + 6-phospho-D-glucono-1,5-lactone in the cytosol. beta-D-Glucose-6-phosphate_NADP+ 1-oxoreductase (EC 1.1.1.363, 1.1.1.49), no gene assigned.
- H2O + 6-phospho-D-glucono-1,5-lactone → H+ + 6-Phospho-D-gluconate in the cytosol. 6-phosphogluconolactonase (EC 3.1.1.31), no gene assigned.
- NADP+ + 6-Phospho-D-gluconate → CO2 + NADPH + D-Ribulose 5-phosphate in the cytosol. phosphogluconate dehydrogenase (EC 1.1.1.351, 1.1.1.44), no gene assigned.
- alpha-D-Ribose 5-phosphate ⇌ D-Ribulose 5-phosphate in the cytosol. ribose-5-phosphate isomerase (EC 5.3.1.6), no gene assigned.
- D-Ribulose 5-phosphate ⇌ D-Xylulose 5-phosphate in the cytosol. ribulose 5-phosphate 3-epimerase (EC 5.1.3.1), no gene assigned.
- alpha-D-Ribose 5-phosphate + D-Xylulose 5-phosphate ⇌ Glyceraldehyde 3-phosphate + Sedoheptulose 7-phosphate in the cytosol. transketolase (EC 2.2.1.1), no gene assigned.
- Glyceraldehyde 3-phosphate + Sedoheptulose 7-phosphate ⇌ D-Erythrose 4-phosphate + D-Fructose 6-phosphate in the cytosol. transaldolase (EC 2.2.1.2), no gene assigned.
- Sedoheptulose 1,7-bisphosphate ⇌ D-Erythrose 4-phosphate + Dihydroxyacetone phosphate in the cytosol. Sedoheptulose 1,7-bisphosphate D-glyceraldehyde-3-phosphate-lyase (EC 4.1.2, 4.1.2.13), no gene assigned.
- D-Erythrose 4-phosphate + D-Xylulose 5-phosphate ⇌ Glyceraldehyde 3-phosphate + D-Fructose 6-phosphate in the cytosol. transketolase(2) (EC 2.2.1.1), no gene assigned.
- ATP + Sedoheptulose 7-phosphate → ADP + H+ + Sedoheptulose 1,7-bisphosphate in the cytosol. phosphofructokinase (s7p) (EC 2.7.1, 2.7.1.11), no gene assigned.
- H2O + Sedoheptulose 1,7-bisphosphate → Phosphate + Sedoheptulose 7-phosphate in the cytosol. sedoheptulose-bisphosphatase (EC 3.1.3.11, 3.1.3.37), no gene assigned.
- D-Glucose 6-phosphate + NADP+ → H+ + NADPH + 6-phospho-D-glucono-1,5-lactone in the cytosol. glucose 6-phosphate dehydrogenase, no gene assigned.